Pentose and glucuronate interconversions in Bacteroides thetaiotaomicron
Subsystem of Bacteroides_thetaiotaomicron_VPI_5482.mat&Lactobacillus_plantarum_JDM1.mat (Aruldoss-Immanuel/Community_model), a genome-scale metabolic model of Bacteroides thetaiotaomicron. It holds 19 reactions and 27 genes.

1. arabinose-5-phosphate isomerase (A5PISO_org1)
   D-ribulose 5-phosphate(2-) <-> D-Arabinose 5-phosphate  (c org1)
   Genes: 6666666.58896.peg.3536_org1

2. altronate hydrolase (ALTRH_org1)
   D-Altronate -> 2-Dehydro-3-deoxy-D-gluconate + H2O  (c org1)
   Genes: 6666666.58896.peg.509_org1

3. 2-dehydro-3-deoxygluconokinase (DDGLK_org1)
   2-Dehydro-3-deoxy-D-gluconate + ATP -> 2-Dehydro-3-deoxy-D-gluconate 6-phosphate + ADP + H+  (c org1)
   Genes: 6666666.58896.peg.511_org1

4. L-arabinose isomerase (ARAI_org1)
   L-arabinose <-> L-Ribulose  (c org1)
   Genes: 6666666.58896.peg.373_org1

5. glucuronate isomerase (D-glucuronate) (GUI1_org1)
   D-glucuronate <-> D-Fructuronate  (c org1)
   Genes: 6666666.58896.peg.870_org1

6. Mannonate oxidoreductase (MANAO_org1)
   D-Mannonate + NAD+ <-> D-Fructuronate + H+ + NADH  (c org1)
   Genes: 6666666.58896.peg.1527_org1 or 6666666.58896.peg.142_org1

7. glucuronate isomerase (D-galacturonate) (GUI2_org1)
   D-Galacturonate <-> D-Tagaturonate  (c org1)
   Genes: 6666666.58896.peg.870_org1

8. tagaturonate reductase (TAGURr_org1)
   D-Altronate + NAD+ <-> H+ + NADH + D-Tagaturonate  (c org1)
   Genes: 6666666.58896.peg.872_org1

9. D-mannonate hydrolyase (MNNH_org1)
   D-Mannonate -> 2-Dehydro-3-deoxy-D-gluconate + H2O  (c org1)
   Genes: 6666666.58896.peg.1526_org1 or 6666666.58896.peg.141_org1

10. L-ribulose-5-phosphate 3-epimerase (RB5PE_org1)
   L-Ribulose 5-phosphate <-> L-Xylulose 5-phosphate  (c org1)
   Genes: 226186.12.peg.4011_org1

11. L-ribulose-phosphate 4-epimerase (RBP4E_org1)
   L-Ribulose 5-phosphate <-> D-xylulose 5-phosphate(2-)  (c org1)
   Genes: 6666666.58896.peg.375_org1

12. Rhamnulokinase (RMK2_org1)
   ATP + L-xylulose <-> ADP + H+ + L-Xylulose 1-phosphate  (c org1)
   Genes: 6666666.58896.peg.4013_org1

13. UDPglucoseNAD+ oxidoreductase (UDPGDr_org1)
   H2O + 2 NAD+ + UDPglucose <-> 3 H+ + 2 NADH + UDP-D-glucuronate  (c org1)
   Genes: 6666666.58896.peg.628_org1 or 6666666.58896.peg.631_org1 or 6666666.58896.peg.3143_org1 or 6666666.58896.peg.876_org1 or 6666666.58896.peg.401_org1 or 6666666.58896.peg.1428_org1

14. xylose isomerase (XYLI1_org1)
   aldehydo-D-xylose <-> D-xylulose  (c org1)
   Genes: 6666666.58896.peg.839_org1

15. L-arabinitol:NADP oxidoreductase (ABTOXy_org2)
   L-arabinitol + NADP+ <-> L-arabinose + H+ + NADPH  (c org2)
   Genes: 644042.15.peg.133_org2 or 644042.15.peg.2809_org2 or 644042.15.peg.205_org2

16. L-arabinose isomerase (ARAI_org2)
   L-arabinose <-> L-Ribulose  (c org2)
   Genes: 644042.15.peg.2938_org2

17. L-ribulose-5-phosphate 3-epimerase (RB5PE_org2)
   L-Ribulose 5-phosphate <-> L-Xylulose 5-phosphate  (c org2)
   Genes: 644042.15.peg.1396_org2

18. L-ribulose-phosphate 4-epimerase (RBP4E_org2)
   L-Ribulose 5-phosphate <-> D-xylulose 5-phosphate(2-)  (c org2)
   Genes: 644042.15.peg.2939_org2

19. Rhamnulokinase (RMK2_org2)
   ATP + L-xylulose <-> ADP + H+ + L-Xylulose 1-phosphate  (c org2)
   Genes: 644042.15.peg.2974_org2